KBase model GCF_000271665.2: Biotin metabolism
Organism: Pelosinus fermentans JBW45
4 reactions and 9 genes.
The model file names no subsystems; reactions are grouped by the subsystem or pathway that their identifiers have in BiGG, VMH, KEGG or MetaCyc, so a group may be only a fragment of its pathway.

- ATP + CoA + Pimelate → PPi + AMP + H+ + Pimeloyl-CoA in the cytosol. 6-Carboxyhyxanoate:CoA ligase (AMP-forming) (EC 6.2.1.14), encoded by JBW_RS03940 and JBW_RS20370. KEGG R03209.
- L-Alanine + H+ + Pimeloyl-CoA → CoA + CO2 + 8-Amino-7-oxononanoate in the cytosol. 6-Carboxyhexanoyl-CoA:L-alanine C-carboxyhexanoyltransferase (decarboxylating) (EC 2.3.1.47), encoded by JBW_RS20365 and JBW_RS03945. KEGG R03210.
- S-Adenosyl-L-methionine + 8-Amino-7-oxononanoate ⇌ 7-8-Diaminononanoate + S-Adenosyl-4-methylthio-2-oxobutanoate in the cytosol. S-Adenosyl-L-methionine:8-amino-7-oxononanoate aminotransferase (EC 2.6.1.62), encoded by JBW_RS03955 and JBW_RS23255 and JBW_RS20355. KEGG R03231.
- ATP + CO2 + 7-8-Diaminononanoate → ADP + Phosphate + 3 H+ + Dethiobiotin in the cytosol. 7,8-Diaminononanoate:carbon-dioxide cyclo-ligase (EC 6.3.3.3), encoded by JBW_RS20360 and JBW_RS03950. KEGG R03182.